AGORA2 Escherichia coli KTE94: Pyrimidine synthesis
Organism: Escherichia coli KTE94
23 reactions and 21 genes.

1. Carbamoyl-Phosphate Synthase (Glutamine-Hydrolysing) (CBPS), EC 6.3.5.5
   2 ATP + L-glutamine + H2O + Bicarbonate → 2 ADP + Carbamoyl phosphate + L-glutamate + 2 H+ + phosphate  (cytosol)
   Genes: 1169368.3.149_4.peg or 1169368.3.150_1.peg

2. aspartate carbamoyltransferase (ASPCT), EC 2.1.3.2
   L-aspartate + Carbamoyl phosphate → N-Carbamoyl-L-aspartate + H+ + phosphate  (cytosol)
   Genes: 1169368.3.4730_5.peg

3. Dihydroorotase (DHORTS), EC 3.5.2.3
   (S)-dihydroorotate + H2O ⇌ N-Carbamoyl-L-aspartate + H+  (cytosol)
   Genes: 1169368.3.1237_6.peg

4. CTP Synthase (Glutamine) (CTPS2), EC 6.3.4.2
   ATP + L-glutamine + H2O + UTP → ADP + CTP + L-glutamate + 2 H+ + phosphate  (cytosol)
   Genes: 1169368.3.3095_19.peg

5. dihydoorotic acid dehydrogenase (quinone8) (DHORD2), EC 1.3.5.2
   (S)-dihydroorotate + Ubiquinone-8 → Orotate + Ubiquinol-8  (cytosol)
   Genes: 1169368.3.1108_7.peg

6. Orotidine-5-phosphate pyrophosphate phosphoribosyltransferase (OROTPT), EC 2.4.2.10
   Orotate + 5-Phospho-alpha-D-ribose 1-diphosphate → Orotidine 5-phosphate + Diphosphate  (cytosol)
   Genes: 1169368.3.4063_13.peg

7. Orotidine-5-Phosphate Decarboxylase (OMPDC), EC 4.1.1.23
   H+ + Orotidine 5-phosphate → CO2 + UMP  (cytosol)
   Genes: 1169368.3.1505_14.peg

8. dihydroorotic acid (menaquinone-8) (DHORD5), EC 1.3.5.2
   (S)-dihydroorotate + Menaquinone 8 → Menaquinol 8 + Orotate  (cytosol)
   Genes: 1169368.3.1108_7.peg

9. Uridine Kinase (ATP:Uridine) (URIK1), EC 2.7.1.213, 2.7.1.48
   ATP + Uridine → ADP + H+ + UMP  (cytosol)
   Genes: WGW_RS13095 or WP_001295424.1 or (WP_000808350.1 or WGW_RS09010)

10. cytidine kinase (dCTP:Cytidine) (URIK10), EC 2.7.1.48
   Cytidine + dCTP → CMP + dCDP + H+  (cytosol)
   Genes: WGW_RS13095 or (WP_000808350.1 or WGW_RS09010)

11. cytidine kinase (dUTP:Cytidine) (URIK11), EC 2.7.1.48
   Cytidine + dUTP → CMP + dUDP + H+  (cytosol)
   Genes: WGW_RS13095 or (WP_000808350.1 or WGW_RS09010)

12. cytidine kinase (dATP:Cytidine) (URIK12), EC 2.7.1.48
   Cytidine + dATP → CMP + dADP + H+  (cytosol)
   Genes: WGW_RS13095 or (WGW_RS09010 or WP_000808350.1)

13. cytidine kinase (dGTP:Cytidine) (URIK13), EC 2.7.1.48
   Cytidine + dGTP → CMP + dGDP + H+  (cytosol)
   Genes: WGW_RS13095 or (WP_000808350.1 or WGW_RS09010)

14. cytidine kinase (dTTP:Cytidine) (URIK14), EC 2.7.1.48
   Cytidine + dTTP → CMP + dTDP + H+  (cytosol)
   Genes: WGW_RS13095 or (WGW_RS09010 or WP_000808350.1)

15. uridine kinase (GTP:Uridine) (URIK2), EC 2.7.1.48
   GTP + Uridine → GDP + H+ + UMP  (cytosol)
   Genes: WGW_RS13095 or WP_001295424.1 or (WGW_RS09010 or WP_000808350.1)

16. uridine kinase (ITP:Uridine) (URIK3), EC 2.7.1.48
   ITP(3-) + Uridine → H+ + IDP(3-) + UMP  (cytosol)
   Genes: WGW_RS13095 or WP_001295424.1 or (WP_000808350.1 or WGW_RS09010)

17. uridine kinase (UTP:Uridine) (URIK4), EC 2.7.1.48
   Uridine + UTP → H+ + UDP + UMP  (cytosol)
   Genes: WGW_RS13095 or (WP_000808350.1 or WGW_RS09010)

18. uridine kinase (dCTP:Uridine) (URIK5), EC 2.7.1.48
   dCTP + Uridine → dCDP + H+ + UMP  (cytosol)
   Genes: WGW_RS13095 or (WGW_RS09010 or WP_000808350.1)

19. uridine kinase (dUTP:Uridine) (URIK6), EC 2.7.1.48
   dUTP + Uridine → dUDP + H+ + UMP  (cytosol)
   Genes: WGW_RS13095 or (WP_000808350.1 or WGW_RS09010)

20. uridine kinase (dATP:Uridine) (URIK7), EC 2.7.1.48
   dATP + Uridine → dADP + H+ + UMP  (cytosol)
   Genes: WGW_RS13095 or (WGW_RS09010 or WP_000808350.1)

21. uridine kinase (dGTP:Uridine) (URIK8), EC 2.7.1.48
   dGTP + Uridine → dGDP + H+ + UMP  (cytosol)
   Genes: WGW_RS13095 or (WP_000808350.1 or WGW_RS09010)

22. uridine kinase (dTTP:Uridine) (URIK9), EC 2.7.1.48
   dTTP + Uridine → dTDP + H+ + UMP  (cytosol)
   Genes: WGW_RS13095 or (WP_000808350.1 or WGW_RS09010)

23. yUMP synthetase (YUMPS), EC 4.2.1.70
   alpha-D-Ribose 5-phosphate + uracil ⇌ H2O + Pseudouridine 5-phosphate  (cytosol)
   Genes: (WGW_RS06925 and WGW_RS11655) or (WGW_RS09955 and WGW_RS17525 and WGW_RS16690 and WGW_RS12300 and (WP_000846343.1 or WGW_RS17770) and WGW_RS22835)